A KEGG organism pathway
Organism: Bifidobacterium breve S27 (Prokaryotes > Bacteria > Actinomycetota > Bifidobacterium)
Projected from a reference pathway through KEGG orthologs, so not all of it need apply to this organism.

## Reactions
* L-Glutamate <=> Ammonia + 2-Oxoglutarate. L-Glutamate + NADP+ + H2O <=> 2-Oxoglutarate + Ammonia + NADPH + H+ (R00248, EC 1.4.1.13, 1.4.1.4). Catalysed by glutamate dehydrogenase (NADP+): gdhA (BS27_0013); glutamate synthase (NADPH) large chain: gltB (BS27_0946); glutamate synthase (NADPH) small chain: gltD (BS27_0947).
* L-Glutamine + 2-Oxoglutarate => L-Glutamate. 2 L-Glutamate + NADP+ <=> L-Glutamine + 2-Oxoglutarate + NADPH + H+ (R00114, EC 1.4.1.13). Catalysed by glutamate synthase (NADPH) large chain: gltB; glutamate synthase (NADPH) small chain: gltD.
* L-Glutamate => L-Glutamine. ATP + L-Glutamate + Ammonia <=> ADP + Orthophosphate + L-Glutamine (R00253, EC 6.3.1.2). Catalysed by glutamine synthetase: glnA1 (BS27_0672), glnA2 (BS27_1301).
* L-Glutamine => Ammonia + L-Glutamate. L-Glutamine + H2O <=> L-Glutamate + Ammonia (R00256, EC 6.3.5.5). Catalysed by carbamoyl-phosphate synthase large subunit: carB (BS27_0634); carbamoyl-phosphate synthase small subunit: carA (BS27_0633).
* L-Glutamine => Carbamoyl phosphate. 2 ATP + L-Glutamine + HCO3- + H2O <=> 2 ADP + Orthophosphate + L-Glutamate + Carbamoyl phosphate (R00575, EC 6.3.5.5). Catalysed by carbamoyl-phosphate synthase large subunit: carB; carbamoyl-phosphate synthase small subunit: carA.
* L-Glutamine => D-Glucosamine 6-phosphate. L-Glutamine + D-Fructose 6-phosphate <=> L-Glutamate + D-Glucosamine 6-phosphate (R00768, EC 2.6.1.16). Catalysed by glutamine---fructose-6-phosphate transaminase (isomerizing): glmS (BS27_0514).
* L-Glutamine => 5-Phosphoribosylamine. 5-Phosphoribosylamine + Diphosphate + L-Glutamate <=> L-Glutamine + 5-Phospho-alpha-D-ribose 1-diphosphate + H2O (R01072, EC 2.4.2.14). Catalysed by amidophosphoribosyltransferase: purF (BS27_0580).
* L-Alanine <=> Pyruvate. L-Alanine + 2-Oxoglutarate <=> Pyruvate + L-Glutamate (R00258, EC 2.6.1.2). Catalysed by alanine-synthesizing transaminase: BS27_1001.
* L-Aspartate <=> Oxaloacetate. L-Aspartate + 2-Oxoglutarate <=> Oxaloacetate + L-Glutamate (R00355, EC 2.6.1.1). Catalysed by aspartate aminotransferase: aspC (BS27_1724); aspartate aminotransferase: BS27_0990.
* L-Aspartate => Oxaloacetate. L-Aspartate + H2O + Oxygen <=> Oxaloacetate + Ammonia + Hydrogen peroxide (R00357, EC 1.4.3.16). Catalysed by L-aspartate oxidase: nadB (BS27_1242).
* L-Aspartate => Fumarate. L-Aspartate <=> Fumarate + Ammonia (R00490, EC 4.3.1.1). Catalysed by aspartate ammonia-lyase: ansB (BS27_0336).
* L-Aspartate => N6-(1,2-Dicarboxyethyl)-AMP. GTP + IMP + L-Aspartate <=> GDP + Orthophosphate + N6-(1,2-Dicarboxyethyl)-AMP (R01135, EC 6.3.4.4). Catalysed by adenylosuccinate synthase: purA (BS27_0107).
* N6-(1,2-Dicarboxyethyl)-AMP => Fumarate. N6-(1,2-Dicarboxyethyl)-AMP <=> Fumarate + AMP (R01083, EC 4.3.2.2). Catalysed by adenylosuccinate lyase: purB (BS27_1395).
* L-Aspartate => N-Carbamoyl-L-aspartate. Carbamoyl phosphate + L-Aspartate <=> Orthophosphate + N-Carbamoyl-L-aspartate (R01397, EC 2.1.3.2). Catalysed by aspartate carbamoyltransferase catalytic subunit: pyrB (BS27_0972); aspartate carbamoyltransferase regulatory subunit: pyrI (BS27_0973).
* L-Aspartate => N-(L-Arginino)succinate. ATP + L-Citrulline + L-Aspartate <=> AMP + Diphosphate + N-(L-Arginino)succinate (R01954, EC 6.3.4.5). Catalysed by argininosuccinate synthase: argG (BS27_0690).
* N-(L-Arginino)succinate => Fumarate. N-(L-Arginino)succinate <=> Fumarate + L-Arginine (R01086, EC 4.3.2.1). Catalysed by argininosuccinate lyase: argH (BS27_0696).

This pathway is Alanine, aspartate and glutamate metabolism - Bifidobacterium breve S27.
KEGG pathway bbrs00250
Class: Metabolism > Amino acid metabolism
